Glyoxylate and dicarboxylate metabolism in Leeuwenhoekiella blandensis MED217
Subsystem of Flavobacterium_sp._MED217_SEED_model (yw595/SEED), a genome-scale metabolic model of Leeuwenhoekiella blandensis MED217. It holds 6 reactions and 7 genes.
The model file names no subsystems; reactions are grouped by the subsystem or pathway that their identifiers have in BiGG, VMH, KEGG or MetaCyc, so a group may be only a fragment of its pathway.

1. 10-Formyltetrahydrofolate amidohydrolase, EC 3.5.1.10
   H2O + 10-Formyltetrahydrofolate -> Formate + H+ + Tetrahydrofolate  (cytosol)
   Genes: peg.766

2. Formate:NAD+ oxidoreductase, EC 1.2.1.2
   NAD + Formate -> NADH + CO2  (cytosol)
   Genes: peg.2965

3. hydrogen-peroxide:hydrogen-peroxide oxidoreductase, EC 1.11.1.21, 1.11.1.6
   2 H2O2 -> 2 H2O + O2  (cytosol)
   Genes: (peg.732) or (peg.1038)

4. Hydroxypyruvate ketol-isomerase, EC 5.3.1.22
   Hydroxypyruvate <-> Tartronate semialdehyde  (cytosol)
   Genes: peg.81

5. 4-Hydroxy-2-oxoglutarate glyoxylate-lyase, EC 4.1.3.16
   4-Hydroxy-2-oxoglutarate <-> Pyruvate + Glyoxalate  (cytosol)
   Genes: peg.2132

6. L-Glutamate:ferredoxin oxidoreductase (transaminating), EC 1.4.7.1
   2 L-Glutamate + 2 Oxidizedferredoxin <-> 2-Oxoglutarate + L-Glutamine + 2 H+ + 2 Reducedferredoxin  (cytosol)
   Genes: peg.2436

Genes: peg.766, peg.732, peg.1038, peg.2965, peg.81, peg.2132, peg.2436